IMPSYN-HIGH-HCO3 in an organism or community that the file does not name
Subsystem of GCA_001314995.1 (dienerlab/2026_strain_course), a genome-scale metabolic model of an organism or community that the file does not name. It holds 5 reactions and 3 genes.

1. N6-(1,2-dicarboxyethyl)AMP AMP-lyase (fumarate-forming), EC 4.3.2.2
   Adenylosuccinate ⇌ AMP + Fumarate  (cytosol)
   Genes: CP012938_1_3913
   KEGG R01083; MetaNetX MNXR95493

2. 1-(5'-Phosphoribosyl)-5-amino-4-(N-succinocarboxamide)-imidazole AMP-lyase, EC 4.3.2.2
   SAICAR ⇌ H+ + Fumarate + AICAR  (cytosol)
   Genes: CP012938_1_3913
   MetaNetX MNXR95494

3. 10-Formyltetrahydrofolate:5'-phosphoribosyl-5-amino-4-imidazolecarboxamide formyltransferase, EC 2.1.2.3
   10-Formyltetrahydrofolate + AICAR ⇌ Tetrahydrofolate + FAICAR  (cytosol)
   Genes: CP012938_1_3872
   KEGG R04560; MetaNetX MNXR95639

4. IMP 1,2-hydrolase (decyclizing), EC 3.5.4.10
   H2O + IMP ⇌ FAICAR  (cytosol)
   Genes: CP012938_1_3872
   KEGG R01127; MetaNetX MNXR100783

5. 1-(5-Phosphoribosyl)-5-amino-4-carboxyimidazole:L-aspartate ligase (ADP-forming), EC 6.3.2.6
   ATP + L-Aspartate + 5'-Phosphoribosyl-4-carboxy-5-aminoimidazole → H+ + ADP + Phosphate + SAICAR  (cytosol)
   Genes: CP012938_1_4427
   MetaNetX MNXR103158

Genes: CP012938_1_3913, CP012938_1_3872, CP012938_1_4427